Phenylalanine metabolism in Bacteroides ovatus 3 8 47FAA
Subsystem of AGORA2 Bacteroides ovatus 3 8 47FAA, a genome-scale metabolic model of Bacteroides ovatus 3 8 47FAA, version 2.01. It holds 18 reactions and 25 genes.

1. 3-deoxy-D-arabino-heptulosonate 7-phosphate synthetase, EC 4.1.2.15
   D-Erythrose 4-phosphate + H2O + Phosphoenolpyruvate => 2-Dehydro-3-deoxy-D-arabino-heptonate 7-phosphate + phosphate  (cytosol)
   Genes: unknown gene and HMPREF1017_RS09540 and unknown gene

2. 3-dehydroquinate synthase, EC 4.2.3.4
   2-Dehydro-3-deoxy-D-arabino-heptonate 7-phosphate => 3-Dehydroquinate + phosphate  (cytosol)
   Genes: WP_004305415.1 or HMPREF1017_RS09840

3. 3-dehydroquinate dehydratase, irreversible, EC 4.2.1.10
   3-Dehydroquinate => 3-Dehydroshikimate + H2O  (cytosol)
   Genes: HMPREF1017_RS23720 or aroQ

4. shikimate dehydrogenase, EC 1.1.1.25
   3-Dehydroshikimate + H+ + NADPH <=> NADP+ + Shikimate  (cytosol)
   Genes: HMPREF1017_RS13720 or Bovatus_RS22025

5. shikimate kinase, EC 2.7.1.71
   ATP + Shikimate => ADP + H+ + Shikimate 5-phosphate  (cytosol)
   Genes: 665954.3.4940_1.peg

6. 3-phosphoshikimate 1-carboxyvinyltransferase, EC 2.5.1.19
   Phosphoenolpyruvate + Shikimate 5-phosphate <=> 5-O-(1-Carboxyvinyl)-3-phosphoshikimate + phosphate  (cytosol)
   Genes: 665954.3.4141_6.peg

7. chorismate synthase, EC 4.2.3.5
   5-O-(1-Carboxyvinyl)-3-phosphoshikimate => chorismate + phosphate  (cytosol)
   Genes: 665954.3.4270_9.peg

8. chorismate mutase, EC 5.4.99.5
   chorismate => Prephenate  (cytosol)
   Genes: 665954.3.3208.peg

9. L-arogenate:2-oxoglutarate aminotransferase, EC 2.6.1.57
   L-Arogenate + Oxaloacetate <=> L-aspartate + Prephenate  (cytosol)
   Genes: 665954.3.2772_21.peg or 665954.3.3207_16_21.peg or 665954.3.3207_16_21.peg or 665954.3.3572_20.peg or 665954.3.3849_21.peg or 665954.3.3989_21.peg or 665954.3.4017_21.peg or 665954.3.4969_20.peg

10. prephenate dehydratase, EC 4.2.1.51
   H+ + Prephenate => CO2 + H2O + keto-phenylpyruvate  (cytosol)
   Genes: 665954.3.3206_13.peg

11. indolepyruvate ferredoxin oxidoreductase (phenylpyvurate), EC 1.2.7.8
   CoA + Oxidized ferredoxin + H+ + keto-phenylpyruvate <=> CO2 + Reduced ferredoxin + phenylacetyl-CoA(4-)  (cytosol)

12. phenylacetate-CoA ligase, EC 6.2.1.30
   ATP + CoA + phenylacetate <=> AMP + phenylacetyl-CoA(4-) + Diphosphate  (cytosol)

13. Phenylalanine Transaminase, EC 2.6.1.1, 2.6.1.42, 2.6.1.5, 2.6.1.57, 2.6.1.58, 2.6.1.9
   2-Oxoglutarate + L-phenylalanine <=> L-glutamate + keto-phenylpyruvate  (cytosol)
   Genes: 665954.3.2772_21.peg or 665954.3.3207_16_21.peg or 665954.3.3207_16_21.peg or 665954.3.3572_20.peg or 665954.3.3849_21.peg or 665954.3.3989_21.peg or 665954.3.4017_21.peg or 665954.3.4969_20.peg

14. Phenylpyruvate decarboxylase
   H+ + keto-phenylpyruvate => CO2 + phenylacetaldehyde  (cytosol)
   Genes: WP_004303454.1

15. phenylacrylic acid decarboxylase
   trans-4-coumarate + H+ <=> 4-Vinylphenol + CO2  (cytosol)
   Genes: WP_004303454.1

16. L-Phenylalanine Carboxy-Lyase, EC 4.1.1.28, 4.1.1.53
   H+ + L-phenylalanine => CO2 + 2-phenylethanamine  (cytosol)

17. Phenol sulfate sulfohydrolase
   H2O + phenyl sulfate <=> H+ + Phenol + sulfate  (cytosol)
   Genes: WP_004303412.1

18. L-Phenylalanine ammonia-lyase
   L-phenylalanine <=> trans-Cinnamate + Ammonium  (cytosol)
   Genes: WP_004307519.1 or HMPREF1017_RS00775 or WP_004305448.1 or HMPREF1017_RS09695